One subsystem of GCA_042849935.1 (dienerlab/2026_strain_course), a genome-scale metabolic model of an organism or community that the file does not name: 3 reactions and 2 genes.

reaction | equation | compartment | EC | gene rule | PMID
UDPglucose 4-epimerase | UDP-glucose <=> UDP-galactose | cytosol | 5.1.3.2 | BAABZL010000001_1_1343 or BAABZL010000001_1_2680 | -
UDP-N-acetyl-D-glucosamine 4-epimerase | UDP-N-acetylglucosamine <=> UDP-N-acetyl-D-galactosamine | cytosol | 5.1.3.7 | BAABZL010000001_1_1343 or BAABZL010000001_1_2680 | -
dTDPglucose 4-epimerase | dTDPglucose <=> dTDP-galactose | cytosol | 5.1.3.2 | BAABZL010000001_1_1343 or BAABZL010000001_1_2680 | -

Genes: BAABZL010000001_1_1343, BAABZL010000001_1_2680

Subsystem: UDP-alpha-D-galactose biosynthesis